One subsystem of Path2Models BMID000000141096, a genome-scale metabolic model of Acinetobacter baumannii (strain AB0057): 12 reactions and 10 genes.
The model assigns no subsystems; reactions are grouped by the KEGG pathway of their KEGG reaction, so a group may be only a fragment of its pathway. Arrows are two-way because the pipeline did not curate directions.

reaction | equation | compartment | EC | gene rule | PMID
R05291 | H(+) + p-toluate + dioxygen + NADPH <-> cis-1,2-dihydroxy-4-methylcyclohexa-3,5-diene-1-carboxylate + NADP(+) | intracellular | 1.14.12.- | AB57_1348 or AB57_1349 or AB57_1350 | -
R05290 | H(+) + NADH(2-) + p-toluate + dioxygen <-> cis-1,2-dihydroxy-4-methylcyclohexa-3,5-diene-1-carboxylate + NAD(+) | intracellular | 1.14.12.-, 1.14.12.10 | AB57_1348 or AB57_1349 or AB57_1350 | -
cis-1,2-Dihydroxy-4-methylcyclohexa-3,5-diene-1-carboxylate:NAD+ oxidoreductase (decarboxylating) | H(+) + NADH(2-) + CO(2) + 4-methylcatechol <-> H(+) + cis-1,2-dihydroxy-4-methylcyclohexa-3,5-diene-1-carboxylate + NAD(+) | intracellular | 1.3.1.67 | AB57_1347 | -
cis-1,2-Dihydroxy-4-methylcyclohexa-3,5-diene-1-carboxylate:NADP+ oxidoreductase (decarboxylating) | CO(2) + NADPH + 4-methylcatechol <-> cis-1,2-dihydroxy-4-methylcyclohexa-3,5-diene-1-carboxylate + NADP(+) | intracellular | 1.3.1.67 | AB57_1347 | -
R05428 | H(+) + NADH(2-) + dioxygen + o-toluate <-> 1,6-dihydroxy-2-methylcyclohexa-2,4-diene-1-carboxylate + NAD(+) | intracellular | 1.14.12.- | AB57_1348 or AB57_1349 or AB57_1350 | -
1,2-Dihydroxy-6-methylcyclohexa-3,5-dienecarboxylate:NAD+ oxidoreductase (decarboxylating) | 1,6-dihydroxy-2-methylcyclohexa-2,4-diene-1-carboxylate + NAD(+) <-> NADH(2-) + 3-methylcatechol + CO(2) | intracellular | 1.3.1.68 | AB57_1347 | -
1,6-dihydroxy-5-methylcyclohexa-2,4-dienecarboxylate:NAD+ oxidoreductase (decarboxylating) | H(+) + NAD(+) + 1,2-Dihydroxy-3-methylcyclohexa-3,5-dienecarboxylate <-> H(+) + NADH(2-) + 3-methylcatechol + CO(2) | intracellular | 1.3.1.- | AB57_1347 | -
R05665 | H(+) + NADH(2-) + dioxygen + m-toluate <-> NAD(+) + 1,2-Dihydroxy-3-methylcyclohexa-3,5-dienecarboxylate | intracellular | 1.14.12.-, 1.14.12.10 | AB57_1348 or AB57_1349 or AB57_1350 | -
R05247 | H(+) + NADH(2-) + dioxygen + p-cumate <-> cis-5,6-dihydroxy-4-isopropylcyclohexa-1,3-dienecarboxylate + NAD(+) | intracellular | 1.13.11.-, 1.14.12.- | AB57_1021 or AB57_1026 | -
acetaldehyde:NAD+ oxidoreductase (CoA-acetylating) | H(+) + NADH(2-) + acetyl-CoA(4-) <-> CoA + acetaldehyde + NAD(+) | intracellular | 1.2.1.10 | MetaCyc_GHQY_603_MONOMER or MetaCyc_GHQY_1205_MONOMER or MetaCyc_GHQY_1527_MONOMER or MetaCyc_GHQY_2424_MONOMER | -
R05297 | 2-Hydroxy-cis-hex-2,4-dienoate + H2O <-> 4-hydroxy-2-oxohexanoate | intracellular | 4.2.1.132, 4.2.1.80 | - | -
R05298 | pyruvate + propanal <-> 4-hydroxy-2-oxohexanoate | intracellular | 4.1.3.-, 4.1.3.39 | - | -

Genes: AB57_1348, AB57_1349, AB57_1350, AB57_1347, AB57_1021, AB57_1026, MetaCyc_GHQY_603_MONOMER, MetaCyc_GHQY_1205_MONOMER, MetaCyc_GHQY_1527_MONOMER, MetaCyc_GHQY_2424_MONOMER

Subsystem: Xylene degradation